Cell wall biosynthesis in Streptococcus agalactiae GB00561
Subsystem of AGORA2 Streptococcus agalactiae GB00561, a genome-scale metabolic model of Streptococcus agalactiae GB00561, version 2.01. It holds 60 reactions and 33 genes.

- CMP + 2 proton + Plasmenylethanolamine ⇌ 1-Alkenyl-2-acylglycerol + CDP-ethanolamine(1-) in the cytosol. R07384, encoded by SAG0330_RS121940 or mraY [WP_000480020.1]. MetaNetX MNXR17268.
- N-Acetyl-beta-D-mannosaminyl-1,4-N-acetyl-D- glucosaminyldiphosphoundecaprenol + 45 CDPglycerol ⇌ 45 CMP + 45 proton + Prenol-45n teichoic acid in the cytosol. CDP-glycerol polyglycerophosphate glycerophosphotransferase, no gene assigned. MetaNetX MNXR28650.
- 45 D-alanine + 45 ATP + Prenol-45n teichoic acid → 45 AMP + 45 Water + 45 Diphosphate + Prenol-45n teichoic acid-alanine substituted in the cytosol. D-alanine-polyphosphoribitol ligase, encoded by SAG0330_RS121235 and SAG0330_RS121250 and (dltC [WP_000351975.1] or SAG0330_RS121240) and SAG0330_RS121245. MetaNetX MNXR28649.
- Peptidoglycan polymer (n-1 subunits) + Prenol-45n teichoic acid-alanine substituted ⇌ glycerol teichoic acid (n=45), linked, D-ala substituted + Undecaprenyl phosphate in the cytosol. Teichoic acid D-alanine substituted export, no gene assigned. MetaNetX MNXR28654.
- UDP-N-acetyl-alpha-D-glucosamine(2-) + Undecaprenyl phosphate → UMP + Undecaprenyl diphospho N-acetyl-glucosamine in the cytosol. UDP-N-acetylglucosamine:undecaprenylphosphate N-acetylglucosamine -1-phosphate transferase (EC 2.7.8.33), encoded by SAG0330_RS114275. MetaNetX MNXR81467.
- Water + 30 UDP-N-acetyl-D-galactosamine(2-) + 30 UDPglucose ⇌ minor teichoic acid (acetylgalactosamine glucose phosphate, n=30) + 30 UDP + 30 UMP in the cytosol. Minor teichoic acid synthesis (n=30), no gene assigned. MetaNetX MNXR84311.
- UDP-N-acetylmuramoyl-L-alanyl-gamma-D-glutamyl-L-lysyl-D-alanyl-D-alanine + Undecaprenyl phosphate → Undecaprenyl-diphospho-N-acetylmuramoyl-L-alanyl-gamma-D-glutamyl-L-lysyl-D-alanyl-D-alanine + UMP in the cytosol. phospho-N-acetylmuramoyl-pentapeptide-transferase (gamma-glutamate) (EC 2.7.8.13), encoded by mraY [WP_000480020.1] or SAG0330_RS121940. MetaNetX MNXR55822.
- Undecaprenyl-diphospho-N-acetylmuramoyl-L-alanyl-gamma-D-glutamyl-L-lysyl-D-alanyl-D-alanine + UDP-N-acetyl-alpha-D-glucosamine(2-) → proton + Undecaprenyl-diphospho-N-acetylmuramoyl-(N-acetylglucosamine)-L-alanyl-gamma-D-glutamyl-L-lysyl-D-alanyl-D-alanine + UDP in the cytosol. UDP-N-acetylglucosamine-N-acetylmuramyl-(pentapeptide)pyrophosphoryl-undecaprenol N-acetylglucosamine transferase (EC 2.4.1.227), encoded by QOR44_RS02635 [WP_000516700.1] or SAG0330_RS116350. MetaNetX MNXR55984.
- ATP + Ammonium + Undecaprenyl-diphospho-N-acetylmuramoyl-(N-acetylglucosamine)-L-alanyl-gamma-D-glutamyl-L-lysyl-D-alanyl-D-alanine → ADP + proton + hydrogenphosphate + Undecaprenyl-diphospho-N-acetylmuramoyl-(N-acetylglucosamine)-L-alanyl-D-isoglutaminyl-L-lysyl-D-alanyl-D-alanine in the cytosol. glutamine synthetase (uaaGgla) (EC 6.3.1.2), encoded by SAG0330_RS121115. MetaNetX MNXR83020.
- Undecaprenyl phosphate + UDP-N-acetylmuramoyl-L-alanyl-D-glutamyl-meso-2,6-diaminopimeloyl-D-alanyl-D-alanine → Undecaprenyl-diphospho-N-acetylmuramoyl-L-alanyl-D-glutamyl-meso-2,6-diaminopimeloyl-D-alanyl-D-alanine + UMP in the cytosol. phospho-N-acetylmuramoyl-pentapeptide-transferase (meso-2,6-diaminopimelate) (EC 2.7.8.13), encoded by mraY [WP_000480020.1] or SAG0330_RS121940. MetaNetX MNXR4101.
- UDP-N-acetyl-alpha-D-glucosamine(2-) + Undecaprenyl-diphospho-N-acetylmuramoyl-L-alanyl-D-glutamyl-meso-2,6-diaminopimeloyl-D-alanyl-D-alanine → proton + Undecaprenyl-diphospho-N-acetylmuramoyl-(N-acetylglucosamine)-L-ala-D-glu-meso-2,6-diaminopimeloyl-D-ala-D-ala + UDP in the cytosol. UDP-N-acetylglucosamine-N-acetylmuramyl-(pentapeptide)pyrophosphoryl-undecaprenol N-acetylglucosamine transferase (EC 2.4.1.227), encoded by SAG0330_RS116350 or QOR44_RS02635 [WP_000516700.1]. MetaNetX MNXR55985.
- ATP + Ammonium + Undecaprenyl-diphospho-N-acetylmuramoyl-(N-acetylglucosamine)-L-ala-D-glu-meso-2,6-diaminopimeloyl-D-ala-D-ala → ADP + proton + hydrogenphosphate + Undecaprenyl-diphospho-N-acetylmuramoyl-(N-acetylglucosamine)-L-alanyl-D-glutaminyl-meso-2,6-diaminopimeloyl-D-alanyl-D-alanine in the cytosol. glutamine synthetase (uaagmda) (EC 6.3.1.2), encoded by SAG0330_RS121115. MetaNetX MNXR83021.
- Peptidoglycan polymer (n-1 subunits) + proton + Undecaprenyl-diphospho-N-acetylmuramoyl-(N-acetylglucosamine)-L-ala-D-glu-meso-2,6-diaminopimeloyl-D-ala-D-ala → Peptidoglycan polymer (n subunits) + Carbon dioxide + Undecaprenyl diphosphate in the cytosol. Peptidoglycan subunit synthesis, encoded by SAG0330_RS118600 or SAG0330_RS117305 or SAG0330_RS121990. MetaNetX MNXR67415.
- Water + Undecaprenyl diphosphate → proton + hydrogenphosphate + Undecaprenyl phosphate in the cytosol. undecaprenyl-diphosphatase (EC 3.6.1.27), encoded by WP_000905327.1 or SAG0330_RS114265. MetaNetX MNXR55989.
- Peptidoglycan polymer (n-1 subunits) + Prenol-45n teichoic acid-glucose substituted ⇌ glycerol teichoic acid (n=45), linked, glucose substituted + Undecaprenyl phosphate in the cytosol. Teichoic acid glucose substituted export, no gene assigned. MetaNetX MNXR28653.
- Peptidoglycan polymer (n-1 subunits) + Prenol-45n teichoic acid ⇌ glycerol teichoic acid (n=45), linked, unsubstituted + Undecaprenyl phosphate in the cytosol. Teichoic acid unsubstituted export, no gene assigned. MetaNetX MNXR28652.
- Prenol-45n teichoic acid + 45 UDPglucose ⇌ 45 proton + Prenol-45n teichoic acid-glucose substituted + 45 UDP in the cytosol. Polyglycerol-phosphate alpha-glucosyltransferase, no gene assigned. MetaNetX MNXR80491.
- Ethanolamine → Acetaldehyde + Ammonium in the cytosol. Ethanolamine ammonia-lyase (EC 4.3.1.7), encoded by SAG0330_RS113825 or WP_000572887.1. Rhea 15316; KEGG R00749; MetaNetX MNXR97968.
- Acetyl-CoA + D-Glucosamine 1-phosphate → N-Acetyl-D-glucosamine 1-phosphate + Coenzyme A + proton in the cytosol. glucosamine-1-phosphate N-acetyltransferase (EC 2.3.1.157), encoded by 1154921.3.1670_5_4.peg. MetaNetX MNXR2417.
- ATP + Ammonium + Undecaprenyl-diphospho-N-acetylmuramoyl-(N-acetylglucosamine)-L-alanyl-D-glutamyl-L-lysyl-D-alanyl-D-alanine → ADP + proton + hydrogenphosphate + Undecaprenyl-diphospho-N-acetylmuramoyl-(N-acetylglucosamine)-L-alanyl-D-glutaminyl-L-lysyl-D-alanyl-D-alanine in the cytosol. glutamine synthetase (uaaAgld) (EC 6.3.1.2), encoded by SAG0330_RS121115. MetaNetX MNXR83019.
- Glycerol 3-phosphate + fa6coa,Iso-C16:0 CoA Isohexadecanoyl-CoA ⇌ 1-hexadecanoyl-sn-glycerol 3-phosphate + Coenzyme A in the cytosol. Hexadecanoyl(palmitoyl)-glycerol-3-phosphate O-acyltransferase, encoded by WP_001021319.1 or (SAG0330_RS113700 and SAG0330_RS117785). MetaNetX MNXR80496.
- 1,2-Diisoheptadecanoyl-sn-glycerol + UDPglucose ⇌ proton + Monoglucosyl-1,2 diisoheptadecanoylglycerol + UDP in the cytosol. isoheptadecanoyl-UDP-glucosyltransferase (monoglucosyl), no gene assigned. MetaNetX MNXR80528.
- Monoglucosyl-1,2 diisoheptadecanoylglycerol + UDPglucose ⇌ Diglucosyl-1,2 diisoheptadecanoylglycerol + proton + UDP in the cytosol. isoheptadecanoyl-UDP-glucosyltransferase (diglucosyl), no gene assigned. MetaNetX MNXR80519.
- 24 CDPglycerol + Diglucosyl-1,2 diisoheptadecanoylglycerol ⇌ 24 CMP + 24 proton + Isoheptadecanoyllipoteichoic acid (n=24), linked, unsubstituted in the cytosol. isoheptadecanoyl-lipoteichoic acid synthesis (n=24), linked, unsubstituted (EC 2.7.8.12), no gene assigned. MetaNetX MNXR28749.
- Isoheptadecanoyllipoteichoic acid (n=24), linked, unsubstituted + 24 UDPglucose ⇌ 24 proton + Isoheptadecanoyllipoteichoic acid (n=24), linked, glucose substituted + 24 UDP in the cytosol. Isoheptadecanoyl-lipoteichoic acid synthesis n=24 linked glucose substituted, no gene assigned. MetaNetX MNXR80537.
- 24 D-alanine + 24 ATP + Isoheptadecanoyllipoteichoic acid (n=24), linked, unsubstituted → 24 AMP + 24 Water + Isoheptadecanoyllipoteichoic acid (n=24), linked, D-alanine substituted + 24 Diphosphate in the cytosol. Isoheptadecanoyl-lipoteichoic acid synthesis n=24 unlinked D-alanine substituted, encoded by SAG0330_RS121235. MetaNetX MNXR28776.
- Isoheptadecanoyllipoteichoic acid (n=24), linked, unsubstituted + 24 UDP-N-acetyl-alpha-D-glucosamine(2-) ⇌ 24 proton + Isoheptadecanoyllipoteichoic acid (n=24), linked, N-acetyl-D-glucosamine + 24 UDP in the cytosol. isoheptadecanoyl-lipoteichoic acid synthesis (n=24), linked, N-acetylglucosamine substituted (EC 2.7.8.-), encoded by SAG0330_RS114275. MetaNetX MNXR67457.
- D-Glucosamine 1-phosphate ⇌ D-Glucosamine 6-phosphate in the cytosol. phosphoglucosamine mutase (EC 5.4.2.10), encoded by 1154921.3.509_3.peg. MetaNetX MNXR4183.
- Glycerol 3-phosphate + Stearoyl-CoA (n-C18:0CoA) → 1-octadecanoyl-sn-glycerol 3-phosphate + Coenzyme A in the cytosol. Stearoyl-glycerol-3-phosphate O-acyltransferase, encoded by WP_001021319.1 or (SAG0330_RS117785 and SAG0330_RS113700). MetaNetX MNXR92341.
- 1,2-Diacyl-sn-glycerol (dioctadecanoyl, n-C18:0) + UDPglucose → proton + Monoglucosyl-1,2 distearoylglycerol + UDP in the cytosol. Stearoyl-UDP-glucosyltransferase monoglucosyl, no gene assigned. MetaNetX MNXR94335.
- Monoglucosyl-1,2 distearoylglycerol + UDPglucose → Diglucosyl-1,2 distearoylglycerol + proton + UDP in the cytosol. Stearoyl-UDP-glucosyltransferase diglucosyl, no gene assigned. MetaNetX MNXR80518.
- 24 CDPglycerol + Diglucosyl-1,2 distearoylglycerol ⇌ 24 CMP + 24 proton + Stearoyllipoteichoic acid (n=24), linked, unsubstituted in the cytosol. stearoyl-lipoteichoic acid synthesis (n=24), linked, unsubstituted (EC 2.7.8.12), no gene assigned. MetaNetX MNXR28748.
- Stearoyllipoteichoic acid (n=24), linked, unsubstituted + 24 UDPglucose ⇌ 24 proton + Stearoyllipoteichoic acid (n=24), linked, glucose substituted + 24 UDP in the cytosol. Stearoyl-lipoteichoic acsd synthesis n=24 linked glucose substituted, no gene assigned. MetaNetX MNXR80536.
- 24 D-alanine + 24 ATP + Stearoyllipoteichoic acid (n=24), linked, unsubstituted → 24 AMP + 24 Water + 24 Diphosphate + Stearoyllipoteichoic acid (n=24), linked, D-alanine substituted in the cytosol. Stearoyl-lipoteichoic acid synthesis n=24 unlinked D-alanine substituted, encoded by SAG0330_RS121235. MetaNetX MNXR28775.
- Stearoyllipoteichoic acid (n=24), linked, unsubstituted + 24 UDP-N-acetyl-alpha-D-glucosamine(2-) ⇌ 24 proton + Stearoyllipoteichoic acid (n=24), linked, N-acetyl-D-glucosamine + 24 UDP in the cytosol. stearoyl-lipoteichoic acid synthesis (n=24), linked, N-acetylglucosamine substituted (EC 2.7.8.-), encoded by SAG0330_RS114275. MetaNetX MNXR67456.
- Glycerol 3-phosphate + Tetradecanoyl-CoA (n-C14:0CoA) ⇌ 1-tetradecanoyl-sn-glycerol 3-phosphate + Coenzyme A in the cytosol. Tetradecanoyl-CoA(myristoyl)-glycerol-3-phosphate O-acyltransferase, encoded by WP_001021319.1 or (SAG0330_RS113700 and SAG0330_RS117785). MetaNetX MNXR28660.
- dTDP-4-dehydro-6-deoxy-alpha-D-glucose(2-) → dTDP-4-dehydro-6-deoxy-L-mannose(2-) in the cytosol. DTDP-4-Dehydrorhamnose 3, 5-Epimerase (EC 5.1.3.13), encoded by WP_000139158.1 or SAG0330_RS118330. MetaNetX MNXR74752.
- 24 CDPglycerol + Diglucosyl-1,2 dianteisoheptadecanoylglycerol ⇌ Anteisoheptadecanoyllipoteichoic acid (n=24), linked, unsubstituted + 24 CMP + 24 proton in the cytosol. anteisoheptadecanoyl-lipoteichoic acid synthesis (n=24), linked, unsubstituted (EC 2.7.8.12), no gene assigned. MetaNetX MNXR28750.
- Anteisoheptadecanoyllipoteichoic acid (n=24), linked, unsubstituted + 24 UDPglucose ⇌ Anteisoheptadecanoyllipoteichoic acid (n=24), linked, glucose substituted + 24 proton + 24 UDP in the cytosol. Anteisoheptadecanoyl-lipoteichoic acid synthesis n=24 linked glucose substituted, no gene assigned. MetaNetX MNXR80538.
- Anteisoheptadecanoyllipoteichoic acid (n=24), linked, unsubstituted + 24 D-alanine + 24 ATP → Anteisoheptadecanoyllipoteichoic acid (n=24), linked, D-alanine substituted + 24 AMP + 24 Water + 24 Diphosphate in the cytosol. Anteisoheptadecanoyl-lipoteichoic acid synthesis n=24 unlinked D-alanine substituted, encoded by SAG0330_RS121235. MetaNetX MNXR28777.
- Anteisoheptadecanoyllipoteichoic acid (n=24), linked, unsubstituted + 24 UDP-N-acetyl-alpha-D-glucosamine(2-) ⇌ Anteisoheptadecanoyllipoteichoic acid (n=24), linked, N-acetyl-D-glucosamine + 24 proton + 24 UDP in the cytosol. anteisoheptadecanoyl-lipoteichoic acid synthesis (n=24), linked, N-acetylglucosamine substituted (EC 2.7.8.-), encoded by SAG0330_RS114275. MetaNetX MNXR67458.
- 24 D-alanine + 24 ATP + Myristoyllipoteichoic acid (n=24), linked, unsubstituted → 24 AMP + 24 Water + Myristoyllipoteichoic acid (n=24), linked, D-alanine substituted + 24 Diphosphate in the cytosol. Myristoyl-lipoteichoic acid synthesis n=24 unlinked D-alanine substituted, encoded by SAG0330_RS121235. MetaNetX MNXR94336.
- 24 D-alanine + 24 ATP + Palmitoyllipoteichoic acid (n=24), linked, unsubstituted → 24 AMP + 24 Water + Palmitoyllipoteichoic acid (n=24), linked, D-alanine substituted + 24 Diphosphate in the cytosol. Palmitoyl-lipoteichoic acid synthesis n=24 unlinked D-alanine substituted, encoded by SAG0330_RS121235. MetaNetX MNXR28773.
- Anteisopentadecanoyllipoteichoic acid (n=24), linked, unsubstituted + 24 D-alanine + 24 ATP → Anteisopentadecanoyllipoteichoic acid (n=24), linked, D-alanine substituted + 24 AMP + 24 Water + 24 Diphosphate in the cytosol. Anteisopentadecanoyl-lipoteichoic acid synthesis n=24 unlinked D-alanine substituted, encoded by SAG0330_RS121235. MetaNetX MNXR80543.
- 24 D-alanine + 24 ATP + Isotetradecanoyllipoteichoic acid (n=24), linked, unsubstituted → 24 AMP + 24 Water + Isotetradecanoyllipoteichoic acid (n=24), linked, D-alanine substituted + 24 Diphosphate in the cytosol. Isotetradecanoyl-lipoteichoic acid synthesis n=24 unlinked D-alanine substituted, encoded by SAG0330_RS121235. MetaNetX MNXR28778.
- 24 D-alanine + 24 ATP + Isopentadecanoyllipoteichoic acid (n=24), linked, unsubstituted → 24 AMP + 24 Water + Isopentadecanoyllipoteichoic acid (n=24), linked, D-alanine substituted + 24 Diphosphate in the cytosol. Isopentadecanoyl-lipoteichoic acid synthesis n=24 unlinked D-alanine substituted, encoded by SAG0330_RS121235. MetaNetX MNXR28779.
- 24 D-alanine + 24 ATP + Isohexadecanoyllipoteichoic acid (n=24), linked, unsubstituted → 24 AMP + 24 Water + Isohexadecanoyllipoteichoic acid (n=24), linked, D-alanine substituted + 24 Diphosphate in the cytosol. Isohexadecanoyl-lipoteichoic acid synthesis n=24 unlinked D-alanine substituted, encoded by SAG0330_RS121235. MetaNetX MNXR28781.
- Myristoyllipoteichoic acid (n=24), linked, unsubstituted + 24 UDP-N-acetyl-alpha-D-glucosamine(2-) ⇌ 24 proton + Myristoyllipoteichoic acid (n=24), linked, N-acetyl-D-glucosamine + 24 UDP in the cytosol. myristoyl-lipoteichoic acid synthesis (n=24), linked, N-acetylglucosamine substituted (EC 2.7.8.-), encoded by SAG0330_RS114275. MetaNetX MNXR67455.
- Palmitoyllipoteichoic acid (n=24), linked, unsubstituted + 24 UDP-N-acetyl-alpha-D-glucosamine(2-) ⇌ 24 proton + Palmitoyllipoteichoic acid (n=24), linked, N-acetyl-D-glucosamine + 24 UDP in the cytosol. palmitoyl-lipoteichoic acid synthesis (n=24), linked, N-acetylglucosamine substituted (EC 2.7.8.-), encoded by SAG0330_RS114275. MetaNetX MNXR67454.
- Anteisopentadecanoyllipoteichoic acid (n=24), linked, unsubstituted + 24 UDP-N-acetyl-alpha-D-glucosamine(2-) ⇌ Anteisopentadecanoyllipoteichoic acid (n=24), linked, N-acetyl-D-glucosamine + 24 proton + 24 UDP in the cytosol. anteisopentadecanoyl-lipoteichoic acid synthesis (n=24), linked, N-acetylglucosamine substituted (EC 2.7.8.-), encoded by SAG0330_RS114275. MetaNetX MNXR67461.
- Isotetradecanoyllipoteichoic acid (n=24), linked, unsubstituted + 24 UDP-N-acetyl-alpha-D-glucosamine(2-) ⇌ 24 proton + Isotetradecanoyllipoteichoic acid (n=24), linked, N-acetyl-D-glucosamine + 24 UDP in the cytosol. isotetradecanoyl-lipoteichoic acid synthesis (n=24), linked, N-acetylglucosamine substituted (EC 2.7.8.-), encoded by SAG0330_RS114275. MetaNetX MNXR67459.
- Isopentadecanoyllipoteichoic acid (n=24), linked, unsubstituted + 24 UDP-N-acetyl-alpha-D-glucosamine(2-) ⇌ 24 proton + Isopentadecanoyllipoteichoic acid (n=24), linked, N-acetyl-D-glucosamine + 24 UDP in the cytosol. isopentadecanoyl-lipoteichoic acid synthesis (n=24), linked, N-acetylglucosamine substituted (EC 2.7.8.-), encoded by SAG0330_RS114275. MetaNetX MNXR67460.
- Isohexadecanoyllipoteichoic acid (n=24), linked, unsubstituted + 24 UDP-N-acetyl-alpha-D-glucosamine(2-) ⇌ 24 proton + Isohexadecanoyllipoteichoic acid (n=24), linked, N-acetyl-D-glucosamine + 24 UDP in the cytosol. isohexadecanoyl-lipoteichoic acid synthesis (n=24), linked, N-acetylglucosamine substituted (EC 2.7.8.-), encoded by SAG0330_RS114275. MetaNetX MNXR67462.
- proton + Nicotinamide adenine dinucleotide phosphate - reduced + UDP-N-acetyl-3-O-(1-carboxyvinyl)-D-glucosamine → Nicotinamide adenine dinucleotide phosphate + UDP-N-acetylmuramate in the cytosol. UDP-N-acetylenolpyruvoylglucosamine reductase (EC 1.1.1.158), encoded by SAG0330_RS117995 or murB [WP_000598027.1]. MetaNetX MNXR55988.
- L-alanine + ATP + UDP-N-acetylmuramate → ADP + proton + hydrogenphosphate + UDP-N-acetylmuramoyl-L-alanine in the cytosol. UDP-N-acetylmuramoyl-L-alanine synthetase (EC 6.3.2.8), encoded by SAG0330_RS121300. MetaNetX MNXR55986.
- ATP + D-Glutamate + UDP-N-acetylmuramoyl-L-alanine → ADP + proton + hydrogenphosphate + UDP-N-acetylmuramoyl-L-alanyl-D-glutamate in the cytosol. UDP-N-acetylmuramoyl-L-alanyl-D-glutamate synthetase (EC 6.3.2.9), encoded by murD [WP_000849681.1] or SAG0330_RS116345. MetaNetX MNXR5205.
- ATP + L-lysine + UDP-N-acetylmuramoyl-L-alanyl-D-glutamate ⇌ ADP + proton + hydrogenphosphate + UDP-N-acetylmuramoyl-L-alanyl-alpha-D-glutamyl-L-lysine in the cytosol. UDP-N-acetylmuramoyl-L-alanyl-D-glutamate:L-lysine ligase, encoded by SAG0330_RS119050 or QOR44_RS02240 [WP_000412414.1].
- meso-2,6-Diaminoheptanedioate + ATP + UDP-N-acetylmuramoyl-L-alanyl-D-glutamate → ADP + proton + hydrogenphosphate + UDP-N-acetylmuramoyl-L-alanyl-D-gamma-glutamyl-meso-2,6-diaminopimelate in the cytosol. UDP-N-acetylmuramoyl-L-alanyl-D-glutamyl-meso-2,6-diaminopimelate synthetase (EC 6.3.2.13), no gene assigned. MetaNetX MNXR5186.
- D-Alanyl-D-alanine + ATP + UDP-N-acetylmuramoyl-L-alanyl-D-gamma-glutamyl-meso-2,6-diaminopimelate → ADP + proton + hydrogenphosphate + UDP-N-acetylmuramoyl-L-alanyl-D-glutamyl-meso-2,6-diaminopimeloyl-D-alanyl-D-alanine in the cytosol. UDP-N-acetylmuramoyl-L-alanyl-D-glutamyl-meso-2,6-diaminopimeloyl-D-alanyl-D-alanine synthetase (EC 6.3.2.15), no gene assigned. MetaNetX MNXR5251.
- Farnesyl diphosphate + 8 Isopentenyl diphosphate → 8 Diphosphate + Undecaprenyl diphosphate in the cytosol. Undecaprenyl diphosphate synthase (EC 2.5.1.31), encoded by SAG0330_RS115710. MetaNetX MNXR55990.

Genes: SAG0330_RS114275, SAG0330_RS121235, SAG0330_RS121250, dltC, SAG0330_RS121240, SAG0330_RS121245, SAG0330_RS119050, QOR44_RS02240, SAG0330_RS121940, mraY, SAG0330_RS113825, WP_000572887.1, 1154921.3.1670_5_4.peg, SAG0330_RS121115, WP_001021319.1, SAG0330_RS113700, SAG0330_RS117785, SAG0330_RS118600, SAG0330_RS117305, SAG0330_RS121990, 1154921.3.509_3.peg, WP_000139158.1, SAG0330_RS118330, QOR44_RS02635, SAG0330_RS116350, murD, SAG0330_RS116345, SAG0330_RS121300, SAG0330_RS117995, murB, WP_000905327.1, SAG0330_RS114265, SAG0330_RS115710